One subsystem of Model Exported from COBRA Toolbox (hongzhonglu/yeast_GEM_multi_omics_analysis), a genome-scale metabolic model of Saccharomyces cerevisiae S288C: 11 reactions and 15 genes.

1. 5'-nucleotidase (CMP)
   CMP + H2O → cytidine + phosphate  (cytoplasm)
   Genes: PHM8 [YER037W] or SDT1 [YGL224C]

2. 5'-nucleotidase (UMP)
   H2O + UMP → phosphate + uridine  (cytoplasm)
   Genes: PHM8 [YER037W] or SDT1 [YGL224C]

3. NAD nucleosidase nuclear
   H2O + NAD → ADP-ribose + H+ + nicotinamide  (cytoplasm)
   Genes: SIR2 [YDL042C] or HST4 [YDR191W] or HST1 [YOL068C] or HST3 [YOR025W] or HST2 [YPL015C]

4. NAD synthase
   ATP + deamido-NAD(+) + H2O + L-glutamine ⇌ AMP + diphosphate + H+ + L-glutamate + NAD  (cytoplasm)
   Genes: QNS1 [YHR074W]

5. NADH kinase
   ATP + NADH → ADP + H+ + NADPH  (cytoplasm)
   Genes: YEF1 [YEL041W] or UTR1 [YJR049C]

6. NAPRtase
   ATP + H+ + nicotinate + PRPP → ADP + diphosphate + nicotinic acid D-ribonucleotide + phosphate  (cytoplasm)
   Genes: NPT1 [YOR209C]

7. nicotinate-nucleotide adenylyltransferase
   ATP + H+ + nicotinic acid D-ribonucleotide → deamido-NAD(+) + diphosphate  (cytoplasm)
   Genes: NMA2 [YGR010W] or NMA1 [YLR328W]

8. NAD synthase
   ATP + deamido-NAD(+) + H2O + L-glutamine → AMP + diphosphate + H+ + L-glutamate + NAD  (cytoplasm)
   Genes: QNS1 [YHR074W]

9. NAPRtase
   ATP + H+ + nicotinate + PRPP → ADP + diphosphate + nicotinic acid D-ribonucleotide + phosphate  (cytoplasm)
   Genes: NPT1 [YOR209C]

10. nicotinamide N-methyltransferase
   nicotinamide + S-adenosyl-L-methionine → 1-methylnicotinamide + S-adenosyl-L-homocysteine  (cytoplasm)
   Genes: NNT1 [YLR285W]

11. nicotinate-nucleotide diphosphorylase (carboxylating)
   2 H+ + PRPP + quinolinate → carbon dioxide + diphosphate + nicotinic acid D-ribonucleotide  (cytoplasm)
   Genes: BNA6 [YFR047C]

Genes: PHM8, SDT1, SIR2, HST4, HST1, HST3, HST2, QNS1, YEF1, UTR1, NPT1, NNT1, NMA2, NMA1, BNA6

Subsystem: Nicotinate and nicotinamide metabolism